One subsystem of filtered-Reactions.tbl (DriesClose/Validation-PaRMMoSaHN), a genome-scale metabolic model of an organism or community that the file does not name: 10 reactions and 9 genes.

1. glutamate racemase, EC 5.1.1.3
   L-Glutamate <-> D-Glutamate  (cytosol)
   Genes: KDHFCO_06185
   KEGG R00260; MetaNetX MNXR100288

2. UDP-N-acetylmuramoyl-L-alanine:D-glutamate ligase(ADP-forming), EC 6.3.2.9
   ATP + D-Glutamate + UDP-N-acetylmuramoyl-L-alanine -> Phosphate + H+ + ADP + UDP-N-acetylmuramoyl-L-alanyl-D-glutamate  (cytosol)
   Genes: KDHFCO_04770
   KEGG R02783; MetaNetX MNXR105038

3. UDP-N-acetylmuramoyl-L-alanyl-D-glutamate:(L)-meso-2,6-diaminoheptanedioate gamma-ligase (ADP-forming), EC 6.3.2.13
   ATP + meso-2,6-Diaminopimelate + UDP-N-acetylmuramoyl-L-alanyl-D-glutamate -> Phosphate + H+ + ADP + UDP-N-acetylmuramoyl-L-alanyl-D-gamma-glutamyl-meso-2-6-diaminopimelate  (cytosol)
   Genes: KDHFCO_10315
   KEGG R02788; MetaNetX MNXR107722

4. UDP-N-acetylmuramoyl-L-alanyl-D-glutamyl-meso-2,6-diaminoheptanedioate:D-alanyl-D-alanine ligase(ADP-forming), EC 6.3.2.10
   ATP + Ala-Ala + UDP-N-acetylmuramoyl-L-alanyl-D-gamma-glutamyl-meso-2-6-diaminopimelate -> Phosphate + H+ + ADP + UDP-N-acetylmuramoyl-L-alanyl-D-glutamyl-6-carboxy-L-lysyl-D-alanyl- D-alanine  (cytosol)
   Genes: KDHFCO_01910
   KEGG R04617; MetaNetX MNXR109004

5. Phosphoenolpyruvate:UDP-N-acetyl-D-glucosamine 1-carboxyvinyl-transferase, EC 2.5.1.7
   Phosphoenolpyruvate + UDP-N-acetylglucosamine -> Phosphate + UDP-N-acetylglucosamine enolpyruvate  (cytosol)
   Genes: KDHFCO_01735 or KDHFCO_02685
   KEGG R00660; MetaNetX MNXR105032

6. UDP-N-acetylmuramate:NADP+ oxidoreductase, EC 1.3.1.98, 1.1.1.158
   H+ + NADH + UDP-N-acetylglucosamine enolpyruvate -> NAD + UDP-MurNAc  (cytosol)
   Genes: KDHFCO_06970
   MetaNetX MNXR108012

7. UDP-N-acetylmuramate:L-alanine ligase (ADP-forming), EC 6.3.2.8
   ATP + L-Alanine + UDP-MurNAc -> Phosphate + H+ + ADP + UDP-N-acetylmuramoyl-L-alanine  (cytosol)
   Genes: KDHFCO_12020
   MetaNetX MNXR105039

8. UDP-N-acetylmuramate:NADP+ oxidoreductase, EC 1.3.1.98, 1.1.1.158
   H+ + NADPH + UDP-N-acetylglucosamine enolpyruvate -> NADP + UDP-MurNAc  (cytosol)
   Genes: KDHFCO_06970
   MetaNetX MNXR105041

9. D-AlanineD-Alanine ligase (ADP-forming), EC 6.3.2.4
   ATP + 2 D-Alanine -> Phosphate + H+ + ADP + Ala-Ala  (cytosol)
   Genes: KDHFCO_01905
   KEGG R01150; MetaNetX MNXR95678

10. UDP-N-acetylmuramoyl-L-alanyl-D-glutamyl-L-lysine:alanyl-D-alanine ligase (ADP-forming), EC 6.3.2.10
   ATP + Ala-Ala + UDP-N-acetylmuramoyl-L-alanyl-D-glutamyl-L-lysine -> Phosphate + H+ + ADP + UDP-N-acetylmuramoyl-L-alanyl-D-glutamyl-L-lysyl-D-alanyl-D-alanine  (cytosol)
   Genes: KDHFCO_01910

Genes: KDHFCO_06185, KDHFCO_01735, KDHFCO_02685, KDHFCO_01905, KDHFCO_04770, KDHFCO_10315, KDHFCO_06970, KDHFCO_12020, KDHFCO_01910

Subsystem: UDP-N-acetylmuramoyl-pentapeptide biosynthesis I (meso-diaminopimelate containing)